One subsystem of blankName (saracardoso/Metabolic_Models), a genome-scale metabolic model of Homo sapiens: 131 reactions and 7 genes.

- CoA + O-acetylcarnitine -> acetyl-CoA + L-carnitine in the endoplasmic reticulum. MAR02780 (EC 2.3.1.7), encoded by CRAT. PMID 14598172, 2351134, 6361812, 8132483. Closed in the default model.
- (9E)-tetradecenoyl-CoA + L-carnitine -> CoA + tetradecenoylcarnitine(5) in the endoplasmic reticulum. MAR02794 (EC 2.3.1.7), encoded by CRAT. Closed in the default model.
- L-carnitine [cytosol] + tetradecenoylcarnitine(5) [endoplasmic reticulum] -> L-carnitine [endoplasmic reticulum] + tetradecenoylcarnitine(5) [cytosol]. MAR02793, encoded by SLC22A5. Closed in the default model.
- (7Z)-tetradecenoyl-CoA + L-carnitine -> CoA + tetradecenoylcarnitine(7) in the endoplasmic reticulum. MAR02796 (EC 2.3.1.7), encoded by CRAT. Closed in the default model.
- L-carnitine [cytosol] + tetradecenoylcarnitine(7) [endoplasmic reticulum] -> L-carnitine [endoplasmic reticulum] + tetradecenoylcarnitine(7) [cytosol]. MAR02795, encoded by SLC22A5. Closed in the default model.
- 5-tetradecenoyl-CoA + L-carnitine -> CoA + tetradecenoylcarnitine(9) in the endoplasmic reticulum. MAR02798 (EC 2.3.1.7), encoded by CRAT. Closed in the default model.
- L-carnitine [cytosol] + tetradecenoylcarnitine(9) [endoplasmic reticulum] -> L-carnitine [endoplasmic reticulum] + tetradecenoylcarnitine(9) [cytosol]. MAR02797, encoded by SLC22A5. Closed in the default model.
- 7-hexadecenoyl-CoA + L-carnitine -> CoA + hexadecenoylcarnitine(9) in the endoplasmic reticulum. MAR02806 (EC 2.3.1.7), encoded by CRAT. Closed in the default model.
- hexadecenoylcarnitine(9) [endoplasmic reticulum] + L-carnitine [cytosol] -> hexadecenoylcarnitine(9) [cytosol] + L-carnitine [endoplasmic reticulum]. MAR02805, encoded by SLC22A5. Closed in the default model.
- (10Z)-heptadecenoyl-CoA + L-carnitine -> CoA + heptadecenoylcarnitine(7) in the endoplasmic reticulum. MAR02814 (EC 2.3.1.7), encoded by CRAT. Closed in the default model.
- heptadecenoylcarnitine(7) [endoplasmic reticulum] + L-carnitine [cytosol] -> heptadecenoylcarnitine(7) [cytosol] + L-carnitine [endoplasmic reticulum]. MAR02813, encoded by SLC22A5. Closed in the default model.
- 9-heptadecenoyl-CoA + L-carnitine -> CoA + heptadecenoylcarnitine(8) in the endoplasmic reticulum. MAR02816 (EC 2.3.1.7), encoded by CRAT. Closed in the default model.
- heptadecenoylcarnitine(8) [endoplasmic reticulum] + L-carnitine [cytosol] -> heptadecenoylcarnitine(8) [cytosol] + L-carnitine [endoplasmic reticulum]. MAR02815, encoded by SLC22A5. Closed in the default model.
- (13Z)-octadecenoyl-CoA + L-carnitine -> CoA + octadecenoylcarnitine(5) in the endoplasmic reticulum. MAR02822 (EC 2.3.1.7), encoded by CRAT. Closed in the default model.
- L-carnitine [cytosol] + octadecenoylcarnitine(5) [endoplasmic reticulum] -> L-carnitine [endoplasmic reticulum] + octadecenoylcarnitine(5) [cytosol]. MAR02821, encoded by SLC22A5. Closed in the default model.
- L-carnitine [endoplasmic reticulum] + L-oleoylcarnitine [cytosol] -> L-carnitine [cytosol] + L-oleoylcarnitine [endoplasmic reticulum]. MAR02825, encoded by SLC22A5. PMID 14598172, 18406340, 6361812, 8132483, 1735445, 1988962, 2351134, 2355017, 7892212. Closed in the default model.
- L-carnitine [cytosol] + O-acetylcarnitine [endoplasmic reticulum] -> L-carnitine [endoplasmic reticulum] + O-acetylcarnitine [cytosol]. MAR02778, encoded by SLC22A5. PMID 14598172, 18406340, 6361812, 8132483, 1735445, 1988962, 2351134, 2355017, 7892212. Closed in the default model.
- (9E)-octadecenoylcarnitine [cytosol] + L-carnitine [endoplasmic reticulum] -> (9E)-octadecenoylcarnitine [endoplasmic reticulum] + L-carnitine [cytosol]. MAR02829, encoded by SLC22A5. Closed in the default model.
- (9E)-octadecenoylcarnitine + CoA -> (9E)-octadecenoyl-CoA + L-carnitine in the endoplasmic reticulum. MAR02830 (EC 2.3.1.7), encoded by CRAT. Closed in the default model.
- (7Z)-octadecenoyl-CoA + L-carnitine -> CoA + octadecenoylcarnitine(11) in the endoplasmic reticulum. MAR02832 (EC 2.3.1.7), encoded by CRAT. Closed in the default model.
- L-carnitine [cytosol] + octadecenoylcarnitine(11) [endoplasmic reticulum] -> L-carnitine [endoplasmic reticulum] + octadecenoylcarnitine(11) [cytosol]. MAR02831, encoded by SLC22A5. Closed in the default model.
- (6Z,9Z)-octadecadienoylcarnitine [cytosol] + L-carnitine [endoplasmic reticulum] -> (6Z,9Z)-octadecadienoylcarnitine [endoplasmic reticulum] + L-carnitine [cytosol]. MAR02833, encoded by SLC22A5. Closed in the default model.
- (6Z,9Z)-octadecadienoylcarnitine + CoA -> (6Z,9Z)-octadecadienoyl-CoA + L-carnitine in the endoplasmic reticulum. MAR02834 (EC 2.3.1.7), encoded by CRAT. Closed in the default model.
- (11Z)-eicosenoyl-CoA + L-carnitine -> CoA + eicosenoylcarnitine(9) in the endoplasmic reticulum. MAR02840 (EC 2.3.1.7), encoded by CRAT. Closed in the default model.
- eicosenoylcarnitine(9) [endoplasmic reticulum] + L-carnitine [cytosol] -> eicosenoylcarnitine(9) [cytosol] + L-carnitine [endoplasmic reticulum]. MAR02839, encoded by SLC22A5. Closed in the default model.
- 9-eicosenoyl-CoA + L-carnitine -> CoA + eicosenoylcarnitine(11) in the endoplasmic reticulum. MAR02842 (EC 2.3.1.7), encoded by CRAT. Closed in the default model.
- eicosenoylcarnitine(11) [endoplasmic reticulum] + L-carnitine [cytosol] -> eicosenoylcarnitine(11) [cytosol] + L-carnitine [endoplasmic reticulum]. MAR02841, encoded by SLC22A5. Closed in the default model.
- (13Z)-eicosenoyl-CoA + L-carnitine -> CoA + eicosenoylcarnitine(7) in the endoplasmic reticulum. MAR02844 (EC 2.3.1.7), encoded by CRAT. Closed in the default model.
- eicosenoylcarnitine(7) [endoplasmic reticulum] + L-carnitine [cytosol] -> eicosenoylcarnitine(7) [cytosol] + L-carnitine [endoplasmic reticulum]. MAR02843, encoded by SLC22A5. Closed in the default model.
- (8Z,11Z)-eicosadienoylcarnitine [cytosol] + L-carnitine [endoplasmic reticulum] -> (8Z,11Z)-eicosadienoylcarnitine [endoplasmic reticulum] + L-carnitine [cytosol]. MAR02845, encoded by SLC22A5. Closed in the default model.
- L-carnitine [cytosol] + malonyl-carnitin [endoplasmic reticulum] -> L-carnitine [endoplasmic reticulum] + malonyl-carnitin [cytosol]. MAR02783, encoded by SLC25A20 or SLC25A29. PMID 14598172, 18406340, 6361812, 8132483, 1735445, 1988962, 2351134, 2355017, 7892212. Closed in the default model.
- (8Z,11Z)-eicosadienoyl-CoA + L-carnitine -> (8Z,11Z)-eicosadienoylcarnitine + CoA in the endoplasmic reticulum. MAR02846 (EC 2.3.1.7), encoded by CRAT. Closed in the default model.
- (5Z,8Z,11Z)-eicosatrienoylcarnitine [cytosol] + L-carnitine [endoplasmic reticulum] -> (5Z,8Z,11Z)-eicosatrienoylcarnitine [endoplasmic reticulum] + L-carnitine [cytosol]. MAR02847, encoded by SLC22A5. Closed in the default model.
- dodecanoylcarnitine [endoplasmic reticulum] + L-carnitine [cytosol] -> dodecanoylcarnitine [cytosol] + L-carnitine [endoplasmic reticulum]. MAR02787, encoded by SLC22A5. Closed in the default model.
- (5Z,8Z,11Z)-eicosatrienoyl-CoA + L-carnitine -> (5Z,8Z,11Z)-eicosatrienoylcarnitine + CoA in the endoplasmic reticulum. MAR02848 (EC 2.3.1.7), encoded by CRAT. Closed in the default model.
- (13Z)-docosenoyl-CoA + L-carnitine -> CoA + docosenoylcarnitine in the endoplasmic reticulum. MAR02854 (EC 2.3.1.7), encoded by CRAT. Closed in the default model.
- docosenoylcarnitine [endoplasmic reticulum] + L-carnitine [cytosol] -> docosenoylcarnitine [cytosol] + L-carnitine [endoplasmic reticulum]. MAR02853, encoded by SLC22A5. Closed in the default model.
- (11Z)-docosenoyl-CoA + L-carnitine -> CoA + docosenoylcarnitine(11) in the endoplasmic reticulum. MAR02856 (EC 2.3.1.7), encoded by CRAT. Closed in the default model.
- docosenoylcarnitine(11) [endoplasmic reticulum] + L-carnitine [cytosol] -> docosenoylcarnitine(11) [cytosol] + L-carnitine [endoplasmic reticulum]. MAR02855, encoded by SLC22A5. Closed in the default model.
- (6Z,9Z,12Z,15Z)-octadecatetraenoylcarnitine [cytosol] + L-carnitine [endoplasmic reticulum] -> (6Z,9Z,12Z,15Z)-octadecatetraenoylcarnitine [endoplasmic reticulum] + L-carnitine [cytosol]. MAR02861, encoded by SLC22A5. Closed in the default model.
- L-carnitine [cytosol] + tridecanoylcarnitine [endoplasmic reticulum] -> L-carnitine [endoplasmic reticulum] + tridecanoylcarnitine [cytosol]. MAR02789, encoded by SLC22A5. Closed in the default model.
- (6Z,9Z,12Z,15Z)-octadecatetraenoyl-CoA + L-carnitine -> (6Z,9Z,12Z,15Z)-octadecatetraenoylcarnitine + CoA in the endoplasmic reticulum. MAR02862 (EC 2.3.1.7), encoded by CRAT. Closed in the default model.
- (8Z,11Z,14Z,17Z)-eicosatetraenoylcarnitine [cytosol] + L-carnitine [endoplasmic reticulum] -> (8Z,11Z,14Z,17Z)-eicosatetraenoylcarnitine [endoplasmic reticulum] + L-carnitine [cytosol]. MAR02863, encoded by SLC22A5. Closed in the default model.
- L-carnitine [cytosol] + tetradecanoylcarnitine [endoplasmic reticulum] -> L-carnitine [endoplasmic reticulum] + tetradecanoylcarnitine [cytosol]. MAR02791, encoded by SLC22A5. Closed in the default model.
- (8Z,11Z,14Z,17Z)-eicosatetraenoyl-CoA + L-carnitine -> (8Z,11Z,14Z,17Z)-eicosatetraenoylcarnitine + CoA in the endoplasmic reticulum. MAR02864 (EC 2.3.1.7), encoded by CRAT. Closed in the default model.
- (5Z,8Z,11Z,14Z,17Z)-eicosapentaenoylcarnitine [cytosol] + L-carnitine [endoplasmic reticulum] -> (5Z,8Z,11Z,14Z,17Z)-eicosapentaenoylcarnitine [endoplasmic reticulum] + L-carnitine [cytosol]. MAR02865, encoded by SLC22A5. Closed in the default model.
- L-carnitine [cytosol] + pentadecanoylcarnitine [endoplasmic reticulum] -> L-carnitine [endoplasmic reticulum] + pentadecanoylcarnitine [cytosol]. MAR02799, encoded by SLC22A5. Closed in the default model.
- (5Z,8Z,11Z,14Z,17Z)-eicosapentaenoyl-CoA + L-carnitine -> (5Z,8Z,11Z,14Z,17Z)-eicosapentaenoylcarnitine + CoA in the endoplasmic reticulum. MAR02866 (EC 2.3.1.7), encoded by CRAT. Closed in the default model.
- (7Z,10Z,13Z,16Z,19Z)-docosapentaenoylcarnitine [cytosol] + L-carnitine [endoplasmic reticulum] -> (7Z,10Z,13Z,16Z,19Z)-docosapentaenoylcarnitine [endoplasmic reticulum] + L-carnitine [cytosol]. MAR02867, encoded by SLC22A5. Closed in the default model.
- L-carnitine [cytosol] + L-palmitoylcarnitine [endoplasmic reticulum] -> L-carnitine [endoplasmic reticulum] + L-palmitoylcarnitine [cytosol]. MAR02801, encoded by SLC22A5. PMID 14598172, 18406340, 6361812, 8132483, 1735445, 1988962, 2351134, 2355017, 7892212, 9399886. Closed in the default model.
- (7Z,10Z,13Z,16Z,19Z)-docosapentaenoyl-CoA + L-carnitine -> (7Z,10Z,13Z,16Z,19Z)-docosapentaenoylcarnitine + CoA in the endoplasmic reticulum. MAR02868 (EC 2.3.1.7), encoded by CRAT. Closed in the default model.
- (4Z,7Z,10Z,13Z,16Z,19Z)-docosahexaenoyl-CoA + L-carnitine -> CoA + docosahexaenoylcarnitine in the endoplasmic reticulum. MAR02870 (EC 2.3.1.7), encoded by CRAT. Closed in the default model.
- docosahexaenoylcarnitine [endoplasmic reticulum] + L-carnitine [cytosol] -> docosahexaenoylcarnitine [cytosol] + L-carnitine [endoplasmic reticulum]. MAR02869, encoded by SLC22A5. Closed in the default model.
- (11Z,14Z,17Z)-eicosatrienoylcarnitine [cytosol] + L-carnitine [endoplasmic reticulum] -> (11Z,14Z,17Z)-eicosatrienoylcarnitine [endoplasmic reticulum] + L-carnitine [cytosol]. MAR02871, encoded by SLC22A5. Closed in the default model.
- L-carnitine [cytosol] + palmitoleoyl-carnitine [endoplasmic reticulum] -> L-carnitine [endoplasmic reticulum] + palmitoleoyl-carnitine [cytosol]. MAR02807, encoded by SLC22A5. PMID 14598172, 18406340, 6361812, 8132483, 1735445, 1988962, 2351134, 2355017, 7892212. Closed in the default model.
- (11Z,14Z,17Z)-eicosatrienoyl-CoA + L-carnitine -> (11Z,14Z,17Z)-eicosatrienoylcarnitine + CoA in the endoplasmic reticulum. MAR02872 (EC 2.3.1.7), encoded by CRAT. Closed in the default model.
- 13,16,19-docosatrienoylcarnitine [cytosol] + L-carnitine [endoplasmic reticulum] -> 13,16,19-docosatrienoylcarnitine [endoplasmic reticulum] + L-carnitine [cytosol]. MAR02873, encoded by SLC22A5. Closed in the default model.
- heptadecanoylcarnitine [endoplasmic reticulum] + L-carnitine [cytosol] -> heptadecanoylcarnitine [cytosol] + L-carnitine [endoplasmic reticulum]. MAR02811, encoded by SLC22A5. Closed in the default model.
- 13,16,19-docosatrienoyl-CoA + L-carnitine -> 13,16,19-docosatrienoylcarnitine + CoA in the endoplasmic reticulum. MAR02874 (EC 2.3.1.7), encoded by CRAT. Closed in the default model.
- 10,13,16,19-docosatetraenoylcarnitine [cytosol] + L-carnitine [endoplasmic reticulum] -> 10,13,16,19-docosatetraenoylcarnitine [endoplasmic reticulum] + L-carnitine [cytosol]. MAR02875, encoded by SLC22A5. Closed in the default model.
- L-carnitine [cytosol] + stearoylcarnitine [endoplasmic reticulum] -> L-carnitine [endoplasmic reticulum] + stearoylcarnitine [cytosol]. MAR02817, encoded by SLC22A5. Closed in the default model.
- 10,13,16,19-docosatetraenoyl-CoA + L-carnitine -> 10,13,16,19-docosatetraenoylcarnitine + CoA in the endoplasmic reticulum. MAR02876 (EC 2.3.1.7), encoded by CRAT. Closed in the default model.
- 12,15,18,21-tetracosatetraenoylcarnitine [cytosol] + L-carnitine [endoplasmic reticulum] -> 12,15,18,21-tetracosatetraenoylcarnitine [endoplasmic reticulum] + L-carnitine [cytosol]. MAR02878, encoded by SLC22A5. Closed in the default model.
- L-carnitine [cytosol] + octadecenoylcarnitine(7) [endoplasmic reticulum] -> L-carnitine [endoplasmic reticulum] + octadecenoylcarnitine(7) [cytosol]. MAR02823, encoded by SLC22A5. Closed in the default model.
- 12,15,18,21-tetracosatetraenoyl-CoA + L-carnitine -> 12,15,18,21-tetracosatetraenoylcarnitine + CoA in the endoplasmic reticulum. MAR02879 (EC 2.3.1.7), encoded by CRAT. Closed in the default model.
- (7Z,10Z,13Z,16Z)-docosatetraenoyl-CoA + L-carnitine -> CoA + ocosatetraenoylcarnitine in the endoplasmic reticulum. MAR02897 (EC 2.3.1.7), encoded by CRAT. Closed in the default model.
- L-carnitine [cytosol] + ocosatetraenoylcarnitine [endoplasmic reticulum] -> L-carnitine [endoplasmic reticulum] + ocosatetraenoylcarnitine [cytosol]. MAR02896, encoded by SLC22A5. Closed in the default model.
- (4Z,7Z,10Z,13Z,16Z)-docosapentaenoylcarnitine [cytosol] + L-carnitine [endoplasmic reticulum] -> (4Z,7Z,10Z,13Z,16Z)-docosapentaenoylcarnitine [endoplasmic reticulum] + L-carnitine [cytosol]. MAR02898, encoded by SLC22A5. Closed in the default model.
- L-carnitine [cytosol] + nonadecanoylcarnitine [endoplasmic reticulum] -> L-carnitine [endoplasmic reticulum] + nonadecanoylcarnitine [cytosol]. MAR02835, encoded by SLC22A5. Closed in the default model.
- (4Z,7Z,10Z,13Z,16Z)-docosapentaenoyl-CoA + L-carnitine -> (4Z,7Z,10Z,13Z,16Z)-docosapentaenoylcarnitine + CoA in the endoplasmic reticulum. MAR02899 (EC 2.3.1.7), encoded by CRAT. Closed in the default model.
- (11Z,14Z)-eicosadienoyl-CoA + L-carnitine -> CoA + eicosadienoylcarnitine in the endoplasmic reticulum. MAR02901 (EC 2.3.1.7), encoded by CRAT. Closed in the default model.
- eicosadienoylcarnitine [endoplasmic reticulum] + L-carnitine [cytosol] -> eicosadienoylcarnitine [cytosol] + L-carnitine [endoplasmic reticulum]. MAR02900, encoded by SLC22A5. Closed in the default model.
- (13Z,16Z)-docosadienoylcarnitine [cytosol] + L-carnitine [endoplasmic reticulum] -> (13Z,16Z)-docosadienoylcarnitine [endoplasmic reticulum] + L-carnitine [cytosol]. MAR02902, encoded by SLC22A5. Closed in the default model.
- eicosanoylcarnitine [endoplasmic reticulum] + L-carnitine [cytosol] -> eicosanoylcarnitine [cytosol] + L-carnitine [endoplasmic reticulum]. MAR02837, encoded by SLC22A5. Closed in the default model.
- (13Z,16Z)-docosadienoyl-CoA + L-carnitine -> (13Z,16Z)-docosadienoylcarnitine + CoA + H+ in the endoplasmic reticulum. MAR02903 (EC 2.3.1.7), encoded by CRAT. Closed in the default model.
- 10,13,16-docosatrienoylcarnitine [cytosol] + L-carnitine [endoplasmic reticulum] -> 10,13,16-docosatrienoylcarnitine [endoplasmic reticulum] + L-carnitine [cytosol]. MAR02904, encoded by SLC22A5. Closed in the default model.
- heneicosanoylcarnitine [endoplasmic reticulum] + L-carnitine [cytosol] -> heneicosanoylcarnitine [cytosol] + L-carnitine [endoplasmic reticulum]. MAR02849, encoded by SLC22A5. Closed in the default model.
- 10,13,16-docosatrienoyl-CoA + L-carnitine -> 10,13,16-docosatrienoylcarnitine + CoA in the endoplasmic reticulum. MAR02905 (EC 2.3.1.7), encoded by CRAT. Closed in the default model.
- (15Z)-tetracosenoylcarnitine [cytosol] + L-carnitine [endoplasmic reticulum] -> (15Z)-tetracosenoylcarnitine [endoplasmic reticulum] + L-carnitine [cytosol]. MAR02913, encoded by SLC22A5. Closed in the default model.
- docosanoylcarnitine [endoplasmic reticulum] + L-carnitine [cytosol] -> docosanoylcarnitine [cytosol] + L-carnitine [endoplasmic reticulum]. MAR02851, encoded by SLC22A5. Closed in the default model.
- (15Z)-tetracosenoyl-CoA + L-carnitine -> (15Z)-tetracosenoylcarnitine + CoA in the endoplasmic reticulum. MAR02914 (EC 2.3.1.7), encoded by CRAT. Closed in the default model.
- (9Z,12Z,15Z,18Z,21Z)-tetracosapentaenoylcarnitine [cytosol] + L-carnitine [endoplasmic reticulum] -> (9Z,12Z,15Z,18Z,21Z)-tetracosapentaenoylcarnitine [endoplasmic reticulum] + L-carnitine [cytosol]. MAR02922, encoded by SLC22A5. Closed in the default model.
- L-carnitine [cytosol] + octadecatrienoylcarnitine [endoplasmic reticulum] -> L-carnitine [endoplasmic reticulum] + octadecatrienoylcarnitine [cytosol]. MAR02857, encoded by SLC22A5. Closed in the default model.
- (9Z,12Z,15Z,18Z,21Z)-tetracosapentaenoyl-CoA + L-carnitine -> (9Z,12Z,15Z,18Z,21Z)-tetracosapentaenoylcarnitine + CoA in the endoplasmic reticulum. MAR02923 (EC 2.3.1.7), encoded by CRAT. Closed in the default model.
- (9Z,12Z,15Z,18Z)-tetracosatetraenoylcarnitine [cytosol] + L-carnitine [endoplasmic reticulum] -> (9Z,12Z,15Z,18Z)-tetracosatetraenoylcarnitine [endoplasmic reticulum] + L-carnitine [cytosol]. MAR02925, encoded by SLC22A5. Closed in the default model.
- L-carnitine [cytosol] + linoleic-carnitine [endoplasmic reticulum] -> L-carnitine [endoplasmic reticulum] + linoleic-carnitine [cytosol]. MAR02880, encoded by SLC22A5. Closed in the default model.
- (9Z,12Z,15Z,18Z)-tetracosatetraenoyl-CoA + L-carnitine -> (9Z,12Z,15Z,18Z)-tetracosatetraenoylcarnitine + CoA in the endoplasmic reticulum. MAR02926 (EC 2.3.1.7), encoded by CRAT. Closed in the default model.
- (6Z,9Z,12Z,15Z,18Z)-tetracosapentaenoylcarnitine [cytosol] + L-carnitine [endoplasmic reticulum] -> (6Z,9Z,12Z,15Z,18Z)-tetracosapentaenoylcarnitine [endoplasmic reticulum] + L-carnitine [cytosol]. MAR02928, encoded by SLC22A5. Closed in the default model.
- gamma-linolenoylcarnitine [endoplasmic reticulum] + L-carnitine [cytosol] -> gamma-linolenoylcarnitine [cytosol] + L-carnitine [endoplasmic reticulum]. MAR02884, encoded by SLC22A5. Closed in the default model.
- (6Z,9Z,12Z,15Z,18Z)-tetracosapentaenoyl-CoA + L-carnitine -> (6Z,9Z,12Z,15Z,18Z)-tetracosapentaenoylcarnitine + CoA in the endoplasmic reticulum. MAR02929 (EC 2.3.1.7), encoded by CRAT. Closed in the default model.
- (6Z,9Z,12Z,15Z,18Z,21Z)-tetracosahexaenoylcarnitine [cytosol] + L-carnitine [endoplasmic reticulum] -> (6Z,9Z,12Z,15Z,18Z,21Z)-tetracosahexaenoylcarnitine [endoplasmic reticulum] + L-carnitine [cytosol]. MAR02931, encoded by SLC22A5. Closed in the default model.
- eicosatrienoylcarnitine [endoplasmic reticulum] + L-carnitine [cytosol] -> eicosatrienoylcarnitine [cytosol] + L-carnitine [endoplasmic reticulum]. MAR02888, encoded by SLC22A5. Closed in the default model.
- (6Z,9Z,12Z,15Z,18Z,21Z)-tetracosahexaenoyl-CoA + L-carnitine -> (6Z,9Z,12Z,15Z,18Z,21Z)-tetracosahexaenoylcarnitine + CoA in the endoplasmic reticulum. MAR02932 (EC 2.3.1.7), encoded by CRAT. Closed in the default model.
- arachidonyl-carnitine [endoplasmic reticulum] + L-carnitine [cytosol] -> arachidonyl-carnitine [cytosol] + L-carnitine [endoplasmic reticulum]. MAR02892, encoded by SLC22A5. Closed in the default model.
- L-carnitine [cytosol] + tricosanoylcarnitine [endoplasmic reticulum] -> L-carnitine [endoplasmic reticulum] + tricosanoylcarnitine [cytosol]. MAR02907, encoded by SLC22A5. Closed in the default model.
- CoA + tricosanoylcarnitine -> L-carnitine + tricosanoyl-CoA in the cytosol. MAR02906 (EC 2.3.1.21), encoded by CPT1A or CPT1C or CPT1B. Closed in the default model.
- L-carnitine [cytosol] + tetracosanoylcarnitine [endoplasmic reticulum] -> L-carnitine [endoplasmic reticulum] + tetracosanoylcarnitine [cytosol]. MAR02910, encoded by SLC22A5. Closed in the default model.
- CoA + tetracosanoylcarnitine -> L-carnitine + tetracosanoyl-CoA in the cytosol. MAR02909 (EC 2.3.1.21), encoded by CPT1A or CPT1C or CPT1B. Closed in the default model.
- (15Z)-tetracosenoyl-CoA + L-carnitine -> (15Z)-tetracosenoylcarnitine + CoA in the cytosol. MAR02912 (EC 2.3.1.21), encoded by CPT1A or CPT1C or CPT1B. Closed in the default model.
- hexacosanoylcarnitine [endoplasmic reticulum] + L-carnitine [cytosol] -> hexacosanoylcarnitine [cytosol] + L-carnitine [endoplasmic reticulum]. MAR02916, encoded by SLC22A5. Closed in the default model.
- CoA + hexacosanoylcarnitine -> hexacosanoyl-CoA + L-carnitine in the cytosol. MAR02915 (EC 2.3.1.21), encoded by CPT1A or CPT1C or CPT1B. Closed in the default model.
- hexacosenoylcarnitine [endoplasmic reticulum] + L-carnitine [cytosol] -> hexacosenoylcarnitine [cytosol] + L-carnitine [endoplasmic reticulum]. MAR02919, encoded by SLC22A5. Closed in the default model.
- CoA + hexacosenoylcarnitine -> hexacosenoyl-CoA + L-carnitine in the cytosol. MAR02918 (EC 2.3.1.21), encoded by CPT1A or CPT1C or CPT1B. Closed in the default model.
- (9Z,12Z,15Z,18Z,21Z)-tetracosapentaenoyl-CoA + L-carnitine <-> (9Z,12Z,15Z,18Z,21Z)-tetracosapentaenoylcarnitine + CoA in the cytosol. MAR02921 (EC 2.3.1.21), encoded by CPT1A or CPT1C or CPT1B.
- (9Z,12Z,15Z,18Z)-tetracosatetraenoyl-CoA + L-carnitine <-> (9Z,12Z,15Z,18Z)-tetracosatetraenoylcarnitine + CoA in the cytosol. MAR02924 (EC 2.3.1.21), encoded by CPT1A or CPT1C or CPT1B.
- (6Z,9Z,12Z,15Z,18Z)-tetracosapentaenoyl-CoA + L-carnitine <-> (6Z,9Z,12Z,15Z,18Z)-tetracosapentaenoylcarnitine + CoA in the cytosol. MAR02927 (EC 2.3.1.21), encoded by CPT1A or CPT1C or CPT1B.
- (6Z,9Z,12Z,15Z,18Z,21Z)-tetracosahexaenoyl-CoA + L-carnitine -> (6Z,9Z,12Z,15Z,18Z,21Z)-tetracosahexaenoylcarnitine + CoA in the cytosol. MAR02930 (EC 2.3.1.21), encoded by CPT1A or CPT1C or CPT1B. Closed in the default model.
- CoA + L-oleoylcarnitine -> L-carnitine + oleoyl-CoA in the endoplasmic reticulum. MAR02827 (EC 2.3.1.7), encoded by CRAT. PMID 1735445, 1988962, 2355017, 6361812, 7892212. Closed in the default model.
- CoA + malonyl-carnitin -> L-carnitine + malonyl-CoA in the endoplasmic reticulum. MAR02785 (EC 2.3.1.7), encoded by CRAT. PMID 1735445, 1988962, 2355017, 6361812, 7892212. Closed in the default model.
- CoA + dodecanoylcarnitine -> lauroyl-CoA + L-carnitine in the endoplasmic reticulum. MAR02788 (EC 2.3.1.7), encoded by CRAT. Closed in the default model.
- CoA + tridecanoylcarnitine -> L-carnitine + tridecanoyl-CoA in the endoplasmic reticulum. MAR02790 (EC 2.3.1.7), encoded by CRAT. Closed in the default model.
- CoA + tetradecanoylcarnitine -> L-carnitine + myristoyl-CoA in the endoplasmic reticulum. MAR02792 (EC 2.3.1.7), encoded by CRAT. Closed in the default model.
- CoA + pentadecanoylcarnitine -> L-carnitine + pentadecanoyl-CoA in the endoplasmic reticulum. MAR02800 (EC 2.3.1.7), encoded by CRAT. Closed in the default model.
- CoA + L-palmitoylcarnitine -> L-carnitine + palmitoyl-CoA in the endoplasmic reticulum. MAR02803 (EC 2.3.1.7), encoded by CRAT. PMID 1735445, 1988962, 2355017, 6361812, 7892212, 7711730. Closed in the default model.
- CoA + palmitoleoyl-carnitine -> L-carnitine + palmitoleoyl-CoA in the endoplasmic reticulum. MAR02809 (EC 2.3.1.7), encoded by CRAT. PMID 1735445, 1988962, 2355017, 6361812, 7892212. Closed in the default model.
- CoA + heptadecanoylcarnitine -> heptadecanoyl-CoA + L-carnitine in the endoplasmic reticulum. MAR02812 (EC 2.3.1.7), encoded by CRAT. Closed in the default model.
- CoA + stearoylcarnitine -> L-carnitine + stearoyl-CoA in the endoplasmic reticulum. MAR02819 (EC 2.3.1.7), encoded by CRAT. Closed in the default model.
- CoA + octadecenoylcarnitine(7) -> cis-vaccenoyl-CoA + L-carnitine in the endoplasmic reticulum. MAR02824 (EC 2.3.1.7), encoded by CRAT. Closed in the default model.
- CoA + nonadecanoylcarnitine -> L-carnitine + nonadecanoyl-CoA in the endoplasmic reticulum. MAR02836 (EC 2.3.1.7), encoded by CRAT. Closed in the default model.
- CoA + eicosanoylcarnitine -> eicosanoyl-CoA + L-carnitine in the endoplasmic reticulum. MAR02838 (EC 2.3.1.7), encoded by CRAT. Closed in the default model.
- CoA + heneicosanoylcarnitine -> heneicosanoyl-CoA + L-carnitine in the endoplasmic reticulum. MAR02850 (EC 2.3.1.7), encoded by CRAT. Closed in the default model.
- CoA + docosanoylcarnitine -> docosanoyl-CoA + L-carnitine in the endoplasmic reticulum. MAR02852 (EC 2.3.1.7), encoded by CRAT. Closed in the default model.
- CoA + octadecatrienoylcarnitine -> L-carnitine + linolenoyl-CoA in the endoplasmic reticulum. MAR02859 (EC 2.3.1.7), encoded by CRAT. Closed in the default model.
- CoA + linoleic-carnitine -> L-carnitine + linoleoyl-CoA in the endoplasmic reticulum. MAR02882 (EC 2.3.1.7), encoded by CRAT. Closed in the default model.
- CoA + gamma-linolenoylcarnitine -> gamma-linolenoyl-CoA + L-carnitine in the endoplasmic reticulum. MAR02886 (EC 2.3.1.7), encoded by CRAT. Closed in the default model.
- CoA + eicosatrienoylcarnitine -> dihomo-gamma-linolenoyl-CoA + L-carnitine in the endoplasmic reticulum. MAR02890 (EC 2.3.1.7), encoded by CRAT. Closed in the default model.
- arachidonyl-carnitine + CoA -> arachidonyl-CoA + L-carnitine in the endoplasmic reticulum. MAR02894 (EC 2.3.1.7), encoded by CRAT. Closed in the default model.
- CoA + tricosanoylcarnitine -> L-carnitine + tricosanoyl-CoA in the endoplasmic reticulum. MAR02908 (EC 2.3.1.7), encoded by CRAT. Closed in the default model.
- CoA + tetracosanoylcarnitine -> L-carnitine + tetracosanoyl-CoA in the endoplasmic reticulum. MAR02911 (EC 2.3.1.7), encoded by CRAT. Closed in the default model.
- CoA + hexacosanoylcarnitine -> hexacosanoyl-CoA + L-carnitine in the endoplasmic reticulum. MAR02917 (EC 2.3.1.7), encoded by CRAT. Closed in the default model.
- CoA + hexacosenoylcarnitine -> hexacosenoyl-CoA + L-carnitine in the endoplasmic reticulum. MAR02920 (EC 2.3.1.7), encoded by CRAT. Closed in the default model.

Subsystem: Carnitine shuttle (endoplasmic reticular)